One subsystem of AGORA2 Escherichia coli O157 str NCCP15739, a genome-scale metabolic model of Escherichia coli O157 str NCCP15739, version 2.01: 13 reactions and 13 genes.

1. N-Acetylneuraminate lyase, EC 4.1.3.3
   N-acetylneuraminate -> N-acetyl-D-mannosamine + Pyruvate  (cytosol)
   Genes: D809_RS0115135

2. N-Acetyl-D-Mannosamine Kinase, EC 2.7.1.60
   N-acetyl-D-mannosamine + ATP -> N-acetyl-D-mannosamine 6-phosphate(2-) + ADP + H+  (cytosol)
   Genes: D809_RS0115150

3. N-acetylmannosamine 6-phosphate epimerase, EC 5.1.3.9
   N-acetyl-D-mannosamine 6-phosphate(2-) <-> N-acetyl-D-glucosamine 6-phosphate(2-)  (cytosol)
   Genes: D809_RS0115145

4. N-Acetylglucosamine-6-Phosphate Deacetylase, EC 3.5.1.25
   N-acetyl-D-glucosamine 6-phosphate(2-) + H2O -> Acetate + D-Glucosamine 6-phosphate  (cytosol)
   Genes: D809_RS0113930

5. Glucosamine-6-Phosphate Deaminase, EC 3.5.99.6
   D-Glucosamine 6-phosphate + H2O -> D-Fructose 6-phosphate + Ammonium  (cytosol)
   Genes: D809_RS0113935

6. Glutamine-Fructose-6-Phosphate Transaminase, EC 2.6.1.16
   D-Fructose 6-phosphate + L-glutamine -> D-Glucosamine 6-phosphate + L-glutamate  (cytosol)
   Genes: 1317130.3.2554.peg

7. UDP-N-acetyl-D-glucosamine 2-epimerase (Hydrolysis), EC 3.2.1.183, 5.1.3.14, 5.1.3.7
   H2O + UDP-N-acetyl-alpha-D-glucosamine(2-) <-> N-acetyl-D-mannosamine + H+ + UDP  (cytosol)
   Genes: D809_RS0118535

8. UDP-N-Acetylglucosamine Diphosphorylase, EC 2.7.7.23
   N-Acetyl-D-glucosamine 1-phosphate + H+ + UTP -> Diphosphate + UDP-N-acetyl-alpha-D-glucosamine(2-)  (cytosol)
   Genes: 1317130.3.2553_5_4.peg

9. UDP-N-acetylglucosamine 2-epimerase, EC 5.1.3.14
   UDP-N-acetyl-alpha-D-glucosamine(2-) <-> UDP-N-acetyl-D-mannosamine  (cytosol)
   Genes: D809_RS0118535

10. UDP-N-acetyl-D-mannosamine oxidoreductase, EC 1.1.1.336
   H2O + 2 NAD+ + UDP-N-acetyl-D-mannosamine -> 3 H+ + 2 NADH + UDP-N-acetyl-D-mannosaminouronate  (cytosol)
   Genes: D809_RS0118540

11. UDP-N-Acetylglucosamine 4-Epimerase, EC 5.1.3.7
   UDP-N-acetyl-alpha-D-glucosamine(2-) <-> UDP-N-acetyl-D-galactosamine(2-)  (cytosol)
   Genes: D809_RS0119150 or (D809_RS0124960 or D809_RS0119150)

12. UDP-N-acetylglucosamine acyltransferase, EC 2.3.1.129
   (R)-3-Hydroxytetradecanoyl-[acyl-carrier protein] + UDP-N-acetyl-alpha-D-glucosamine(2-) <-> acyl carrier protein + UDP-3-O-(3-hydroxytetradecanoyl)-N-acetylglucosamine  (cytosol)
   Genes: D809_RS0101620

13. UDP-N-acetylglucosamine 1-carboxyvinyltransferase (EC 2.5.1.7)
   Phosphoenolpyruvate + UDP-N-acetyl-alpha-D-glucosamine(2-) <-> phosphate + UDP-N-acetyl-3-O-(1-carboxyvinyl)-D-glucosamine  (cytosol)
   Genes: D809_RS0115285

Genes: D809_RS0115135, D809_RS0113930, D809_RS0115145, D809_RS0115150, D809_RS0113935, 1317130.3.2554.peg, D809_RS0118540, D809_RS0118535, D809_RS0119150, D809_RS0124960, D809_RS0101620, D809_RS0115285, 1317130.3.2553_5_4.peg

Subsystem: Aminosugar metabolism